Murein Recycling in Lysinibacillus sphaericus LMG 22257
Subsystem of EMBL GEMs Lysinibacillus sphaericus LMG 22257, a genome-scale metabolic model of Lysinibacillus sphaericus LMG 22257. It holds 19 reactions and 8 genes.
The model file names no subsystems; reactions are grouped by the subsystem or pathway that their identifiers have in BiGG, VMH, KEGG or MetaCyc, so a group may be only a fragment of its pathway.

- H2O + Two disacharide linked murein units, pentapeptide crosslinked tetrapeptide (A2pm->D-ala) (middle of chain) => Two linked disacharide pentapeptide and tetrapeptide murein units (uncrosslinked, middle of chain) in the periplasm. Murein D,D-endopeptidase (murein5px4p) (periplasm), encoded by WP_082294933.1.
- H2O + Three disacharide linked murein units (tetrapeptide crosslinked tetrapeptide (A2pm->D-ala) & tetrapeptide corsslinked tetrapeptide (A2pm->D-ala)) (middle of chain) => Three disacharide linked murein units (tetrapeptide crosslinked tetrapeptide (A2pm->D-ala), one uncrosslinked tetrapaptide) (middle of chain) in the periplasm. Murein D,D-endopeptidase (murein4px4px4p) (periplasm), encoded by WP_082294933.1.
- Three disacharide linked murein units (tetrapeptide crosslinked tetrapeptide (A2pm->D-ala), one uncrosslinked tetrapaptide) (middle of chain) => N-Acetyl-D-glucosamine(anhydrous)N-Acetylmuramyl-tetrapeptide + Two disacharide linked murein units, tetrapeptide corsslinked tetrapeptide (A2pm->D-ala) (middle of chain) in the periplasm. Murein lytic transglycosylase (murein4px4p4p) (periplasm), encoded by WP_075528611.1.
- N-Acetyl-D-glucosamine(anhydrous)N-Acetylmuramyl-tetrapeptide [periplasm] + H+ [periplasm] => N-Acetyl-D-glucosamine(anhydrous)N-Acetylmuramyl-tetrapeptide [cytosol] + H+ [cytosol]. GlcNAc-anhMurNAc tetrapeptide transport in via proton symport (periplasm), no gene assigned.
- N-Acetyl-D-glucosamine(anhydrous)N-Acetylmuramyl-tetrapeptide + H2O => D-Alanine + N-Acetyl-D-glucosamine(anhydrous)N-Acetylmuramyl-tripeptide in the cytosol. N-Acetyl-D-glucosamine(anhydrous)N-Acetylmuramyl-tetrapeptide L,D-carboxypeptidase, encoded by WP_075529187.1.
- N-Acetyl-D-glucosamine(anhydrous)N-Acetylmuramyl-tripeptide + H2O => N-Acetyl-D-glucosamine + 1,6-anhydrous-N-Acetylmuramyl-tripeptide in the cytosol. N-Acetyl-D-glucosamine(anhydrous)N-Acetylmuramyl-tripeptide beta -1,4-N-acetylglucosaminidase, no gene assigned.
- N-Acetyl-D-glucosamine + ATP => N-Acetyl-D-glucosamine 6-phosphate + ADP + H+ in the cytosol. N-acetylglucosamine kinase (EC 2.7.1.59), no gene assigned.
- 1,6-anhydrous-N-Acetylmuramyl-tripeptide + H2O => L-alanine-D-glutamate-meso-2,6-diaminoheptanedioate + 1,6-anhydrous-N-Acetylmuramate in the cytosol. Anhydrous-N-Acetylmuramyl-tripeptide amidase, no gene assigned.
- L-alanine-D-glutamate-meso-2,6-diaminoheptanedioate + ATP + UDP-N-acetylmuramate => ADP + H+ + Phosphate + UDP-N-acetylmuramoyl-L-alanyl-D-gamma-glutamyl-meso-2,6-diaminopimelate in the cytosol. UDP-N-acetylmuramate:L-alanyl-gamma-D-glutamyl-meso-diaminopimelate ligase, no gene assigned.
- 1,6-anhydrous-N-Acetylmuramate + ATP + H2O => N-acetylmuramate 6-phosphate + ADP + H+ in the cytosol. 1,6-anhydrous-N-Acetylmuramate kinase, no gene assigned.
- N-Acetyl-D-glucosamine(anhydrous)N-Acetylmuramyl-tetrapeptide + H2O => N-Acetyl-D-glucosamine + 1,6-anhydrous-N-Acetylmuramyl-tetrapeptide in the cytosol. N-Acetyl-D-glucosamine(anhydrous)N-Acetylmuramyl-tetrapeptide beta -1,4-N-acetylglucosaminidase, no gene assigned.
- 1,6-anhydrous-N-Acetylmuramyl-tetrapeptide + H2O => L-alanine-D-glutamate-meso-2,6-diaminoheptanedioate-D-alanine + 1,6-anhydrous-N-Acetylmuramate in the cytosol. Anhydrous-N-Acetylmuramyl-tetrapeptide amidase, no gene assigned.
- L-alanine-D-glutamate-meso-2,6-diaminoheptanedioate-D-alanine + ATP + UDP-N-acetylmuramate => ADP + H+ + Phosphate + UDP-N-acetylmuramoyl-L-alanyl-D-gamma-glutamyl-meso-2,6-diaminopimelate-D-alanine in the cytosol. UDP-N-acetylmuramate:L-alanyl-gamma-D-glutamyl-meso-diaminopimelate-D-alanine ligase, no gene assigned.
- H2O + UDP-N-acetylmuramoyl-L-alanyl-D-gamma-glutamyl-meso-2,6-diaminopimelate-D-alanine => D-Alanine + UDP-N-acetylmuramoyl-L-alanyl-D-gamma-glutamyl-meso-2,6-diaminopimelate in the cytosol. UDP-N-acetylmuramoyl-L-alanyl-D-gamma-glutamyl-meso-2,6-diaminopimelate-D-alanine L,D-carboxypeptidase, encoded by WP_075529187.1.
- H2O + Two disacharide linked murein units, tetrapeptide corsslinked tetrapeptide (A2pm->D-ala) (middle of chain) => Two linked disacharide tetrapeptide murein units (uncrosslinked, middle of chain) in the periplasm. Murein D,D-endopeptidase (murein4px4p) (periplasm), encoded by WP_082294933.1.
- Two linked disacharide tetrapeptide murein units (uncrosslinked, middle of chain) => 2 N-Acetyl-D-glucosamine(anhydrous)N-Acetylmuramyl-tetrapeptide in the periplasm. Murein lytic transglycosylase (murein4p4p) (periplasm), encoded by WP_075528611.1.
- H2O + Two disacharide linked murein units, pentapeptide corsslinked tripeptide (A2pm->A2pm) (middle of chain) => Two linked disacharide pentapeptide and tripeptide murein units (uncrosslinked, middle of chain) in the periplasm. Murein L,D-endopeptidase (murein5px3p) (periplasm), encoded by WP_075526475.1 or WP_075527349.1 or WP_075528365.1 or WP_075528379.1 or WP_082295189.1.
- Two linked disacharide tetrapeptide and tripeptide murein units (uncrosslinked, middle of chain) => N-Acetyl-D-glucosamine(anhydrous)N-Acetylmuramyl-tripeptide + N-Acetyl-D-glucosamine(anhydrous)N-Acetylmuramyl-tetrapeptide in the periplasm. Murein lytic transglycosylase (murein4p3p) (periplasm), encoded by WP_075528611.1.
- N-Acetyl-D-glucosamine(anhydrous)N-Acetylmuramyl-tripeptide + H2O => L-alanine-D-glutamate-meso-2,6-diaminoheptanedioate + N-Acetyl-D-glucosamine(anhydrous)N-Acetylmuramic acid in the periplasm. N-Acetyl-D-glucosamine(anhydrous)N-Acetylmuramyl-tripeptide amidase (periplasm), no gene assigned.